Aliivibrio_sp_A16_bc60_testmultiplegenomes (TheMEMOLab/SalmonMicrobialGenomeAtlas_SMGA): Exchange and demand reactions
Organism: an organism or community that the file does not name
10 reactions.

Boundary reactions, extracellular space, both ways: 2-Demethylmenaquinol 8; N-Acetylmuramate; L-Ascorbate; Methane; Enterochelin; Fe-enterobactin; 2(alpha-D-Mannosyl)-D-glycerate; Menaquinol 8; Tungstate.

Boundary reactions, cytosol, both ways: S-Adenosyl-4-methylthio-2-oxobutanoate.